Pathway: Metabolic pathways - Enterobacter intestinihominis (part 2 of 5)
KEGG pathway eit01100
Organism: Enterobacter intestinihominis (Prokaryotes > Bacteria > Enterobacteria > Enterobacter)
Genes are placed on KEGG's reference pathway by orthology. The organism may not use every step.
Only part of this genome's gene assignments is listed here.

Phosphatidylethanolamine (PE) biosynthesis, PA => PS => PE (module M00093, complete in this genome):
Step 1: Phosphatidate <=> CDP-diacylglycerol. Reaction R01799.
Step 2: CDP-diacylglycerol <=> Phosphatidylserine. CDP-diacylglycerol + L-Serine <=> CMP + Phosphatidylserine (R01800, EC 2.7.8.8). Catalysed by CDP-diacylglycerol---serine O-phosphatidyltransferase: pssA (ACN6BD_16545).
Step 3: Phosphatidylserine <=> Phosphatidylethanolamine. Phosphatidylserine <=> Phosphatidylethanolamine + CO2 (R02055, EC 4.1.1.65). Catalysed by phosphatidylserine decarboxylase: asd (ACN6BD_01990).

Proline degradation, proline => glutamate (module M00970, complete in this genome):
Step 1: L-Proline <=> (S)-1-Pyrroline-5-carboxylate. L-Proline + Quinone <=> (S)-1-Pyrroline-5-carboxylate + Hydroquinone (R01253, EC 1.5.5.2). Catalysed by RHH-type transcriptional regulator, proline utilization regulon repressor / proline dehydrogenase / delta 1-pyrroline-5-carboxylate dehydrogenase: putA (ACN6BD_07855).
Step 2: (S)-1-Pyrroline-5-carboxylate <=> L-Glutamate 5-semialdehyde. L-Glutamate 5-semialdehyde <=> (S)-1-Pyrroline-5-carboxylate + H2O (R03314). Non-enzymatic.
Step 3: L-Glutamate 5-semialdehyde <=> L-Glutamate. L-Glutamate 5-semialdehyde + NADP+ + H2O <=> L-Glutamate + NADPH + H+ (R13148, EC 1.2.1.88). Catalysed by RHH-type transcriptional regulator, proline utilization regulon repressor / proline dehydrogenase / delta 1-pyrroline-5-carboxylate dehydrogenase: putA.

GDP-L-Fuc biosynthesis, GDP-Man => GDP-L-Fuc (module M01016, complete in this genome):
Step 1: GDP-mannose <=> GDP-4-dehydro-6-deoxy-D-mannose. GDP-mannose <=> GDP-4-dehydro-6-deoxy-D-mannose + H2O (R00888, EC 4.2.1.47). Catalysed by GDPmannose 4,6-dehydratase: gmd (ACN6BD_14200).
Step 2: GDP-4-dehydro-6-deoxy-D-mannose <=> GDP-L-fucose. GDP-L-fucose + NADP+ <=> GDP-4-dehydro-6-deoxy-D-mannose + NADPH + H+ (R05692, EC 1.1.1.271). Catalysed by GDP-L-fucose synthase: fcl (ACN6BD_14195).

Heme biosynthesis, plants and bacteria, glutamate => heme (module M00121, partly present):
Step 1: L-Glutamate <=> L-Glutamyl-tRNA(Glu). tRNA(Glu) + L-Glutamate + ATP <=> L-Glutamyl-tRNA(Glu) + Diphosphate + AMP (R05578, EC 6.1.1.17). Catalysed by glutamyl-tRNA synthetase: gltX (ACN6BD_15795).
Step 2: L-Glutamyl-tRNA(Glu) <=> (S)-4-Amino-5-oxopentanoate. L-Glutamyl-tRNA(Glu) + NADPH + H+ <=> (S)-4-Amino-5-oxopentanoate + tRNA(Glu) + NADP+ (R04109, EC 1.2.1.70). Catalysed by glutamyl-tRNA reductase: hemA (ACN6BD_12535).
Step 3: (S)-4-Amino-5-oxopentanoate <=> 5-Aminolevulinate. Reaction R02272.
Step 4: 5-Aminolevulinate <=> Porphobilinogen. 2 5-Aminolevulinate <=> Porphobilinogen + 2 H2O (R00036, EC 4.2.1.24). Catalysed by porphobilinogen synthase: hemB (ACN6BD_04625).
Step 5: Porphobilinogen <=> Hydroxymethylbilane. 4 Porphobilinogen + H2O <=> Hydroxymethylbilane + 4 Ammonia (R00084, EC 2.5.1.61). Catalysed by hydroxymethylbilane synthase: hemC (ACN6BD_00875).
Step 6: Hydroxymethylbilane <=> Uroporphyrinogen III. Hydroxymethylbilane <=> Uroporphyrinogen III + H2O (R03165, EC 4.2.1.75). Catalysed by uroporphyrinogen-III synthase: hemD (ACN6BD_00870).
Step 7: Uroporphyrinogen III <=> Coproporphyrinogen III. Uroporphyrinogen III <=> Coproporphyrinogen III + 4 CO2 (R03197, EC 4.1.1.37). Catalysed by uroporphyrinogen decarboxylase: hemE (ACN6BD_01285).
Step 8: Coproporphyrinogen III <=> Protoporphyrinogen IX. Coproporphyrinogen III + Oxygen <=> Protoporphyrinogen IX + 2 CO2 + 2 H2O (R03220, EC 1.3.3.3). Catalysed by coproporphyrinogen III oxidase: hemF (ACN6BD_15930). Alternatively: Coproporphyrinogen III + 2 S-Adenosyl-L-methionine <=> Protoporphyrinogen IX + 2 CO2 + 2 L-Methionine + 2 5'-Deoxyadenosine (R06895, EC 1.3.98.3). Catalysed by oxygen-independent coproporphyrinogen III oxidase: hemN (ACN6BD_22370).
Step 9: Protoporphyrinogen IX <=> Protoporphyrin. Protoporphyrinogen IX + 3 Quinone <=> Protoporphyrin + 3 Hydroquinone (R09489, EC 1.3.5.3). Catalysed by menaquinone-dependent protoporphyrinogen oxidase: hemG (ACN6BD_21610).
Step 10: Protoporphyrin <=> Heme. Reaction R00310.

KDO2-lipid A biosynthesis, Raetz pathway, LpxL-LpxM type (module M00060, partly present):
Step 1: UDP-N-acetyl-alpha-D-glucosamine <=> UDP-3-O-(3-hydroxytetradecanoyl)-N-acetylglucosamine. (3R)-3-Hydroxytetradecanoyl-[acyl-carrier protein] + UDP-N-acetyl-alpha-D-glucosamine <=> Acyl-carrier protein + UDP-3-O-(3-hydroxytetradecanoyl)-N-acetylglucosamine (R04567, EC 2.3.1.129). Catalysed by UDP-N-acetylglucosamine acyltransferase: lpxA (ACN6BD_04065).
Step 2: UDP-3-O-(3-hydroxytetradecanoyl)-N-acetylglucosamine <=> UDP-3-O-(3-hydroxytetradecanoyl)-D-glucosamine. UDP-3-O-(3-hydroxytetradecanoyl)-N-acetylglucosamine + H2O <=> UDP-3-O-(3-hydroxytetradecanoyl)-D-glucosamine + Acetate (R04587, EC 3.5.1.108). Catalysed by UDP-3-O-[3-hydroxymyristoyl] N-acetylglucosamine deacetylase: lpxC (ACN6BD_03650).
Step 3: UDP-3-O-(3-hydroxytetradecanoyl)-D-glucosamine <=> UDP-2,3-bis(3-hydroxytetradecanoyl)glucosamine. Reaction R04550.
Step 4: UDP-2,3-bis(3-hydroxytetradecanoyl)glucosamine <=> Lipid X. Reaction R04549.
Step 5: UDP-2,3-bis(3-hydroxytetradecanoyl)glucosamine + Lipid X <=> Lipid A disaccharide. UDP-2,3-bis(3-hydroxytetradecanoyl)glucosamine + Lipid X <=> UDP + Lipid A disaccharide (R04606, EC 2.4.1.182). Catalysed by lipid-A-disaccharide synthase: lpxB (ACN6BD_04070).
Step 6: Lipid A disaccharide <=> 2,3,2'3'-Tetrakis(3-hydroxytetradecanoyl)-D-glucosaminyl-1,6-beta-D-glucosamine 1,4'-bisphosphate. ATP + Lipid A disaccharide <=> ADP + 2,3,2'3'-Tetrakis(3-hydroxytetradecanoyl)-D-glucosaminyl-1,6-beta-D-glucosamine 1,4'-bisphosphate (R04657, EC 2.7.1.130). Catalysed by tetraacyldisaccharide 4'-kinase: lpxK (ACN6BD_07485).
Step 7: 2,3,2'3'-Tetrakis(3-hydroxytetradecanoyl)-D-glucosaminyl-1,6-beta-D-glucosamine 1,4'-bisphosphate <=> 3-Deoxy-D-manno-octulosonyl-lipid IV(A). 2,3,2'3'-Tetrakis(3-hydroxytetradecanoyl)-D-glucosaminyl-1,6-beta-D-glucosamine 1,4'-bisphosphate + CMP-3-deoxy-D-manno-octulosonate <=> 3-Deoxy-D-manno-octulosonyl-lipid IV(A) + CMP (R04658, EC 2.4.99.12). Catalysed by 3-deoxy-D-manno-octulosonic-acid transferase: waaA (ACN6BD_00625).
Step 8: 3-Deoxy-D-manno-octulosonyl-lipid IV(A) <=> KDO2-lipid IVA. 3-Deoxy-D-manno-octulosonyl-lipid IV(A) + CMP-3-deoxy-D-manno-octulosonate <=> KDO2-lipid IVA + CMP (R05074, EC 2.4.99.13). Catalysed by 3-deoxy-D-manno-octulosonic-acid transferase: waaA.
Step 9: KDO2-lipid IVA <=> Lauroyl-KDO2-lipid IV(A). Reaction R05146.
Step 10: Lauroyl-KDO2-lipid IV(A) <=> KDO2-lipid A. Tetradecanoyl-[acp] + Lauroyl-KDO2-lipid IV(A) <=> KDO2-lipid A + Acyl-carrier protein (R05075, EC 2.3.1.243). Catalysed by lauroyl-Kdo2-lipid IVA myristoyltransferase: lpxM (ACN6BD_13195).

Glycolysis (Embden-Meyerhof pathway), glucose => pyruvate (module M00001, partly present):
Step 1: alpha-D-Glucose <=> alpha-D-Glucose 6-phosphate. Reaction R01786 (glk), as in step 1 of module M00549.
Step 2: alpha-D-Glucose 6-phosphate <=> D-Fructose 6-phosphate. Reaction R13199.
Step 3: D-Fructose 6-phosphate <=> D-Fructose 1,6-bisphosphate. ATP + D-Fructose 6-phosphate <=> ADP + D-Fructose 1,6-bisphosphate (R00756, EC 2.7.1.11). Catalysed by 6-phosphofructokinase 1: pfkA (ACN6BD_22105).
Step 4: D-Fructose 1,6-bisphosphate <=> Glycerone phosphate + D-Glyceraldehyde 3-phosphate. Reaction R01068.
Step 5: Glycerone phosphate <=> D-Glyceraldehyde 3-phosphate. Reaction R01015 (tpiA), as in step 6 of module M00003.
Step 6: D-Glyceraldehyde 3-phosphate <=> 3-Phospho-D-glyceroyl phosphate. Reaction R01061 (gapA, gap), as in step 5 of module M00003.
Step 7: 3-Phospho-D-glyceroyl phosphate <=> 3-Phospho-D-glycerate. Reaction R01512 (pgk), as in step 4 of module M00003.
Step 8: 3-Phospho-D-glycerate <=> 2-Phospho-D-glycerate. Reaction R01518 (gpmA, gpmB), as in step 3 of module M00003.
Step 9: 2-Phospho-D-glycerate <=> Phosphoenolpyruvate. Reaction R00658.
Step 10: Phosphoenolpyruvate <=> Pyruvate. ATP + Pyruvate <=> ADP + Phosphoenolpyruvate (R00200, EC 2.7.1.40). Catalysed by pyruvate kinase: pykF (ACN6BD_09075), pyk (ACN6BD_13190).

Methionine biosynthesis, aspartate => homoserine => methionine (module M00017, partly present):
Step 1: L-Aspartate <=> 4-Phospho-L-aspartate. Reaction R00480 (lysC, thrA), as in step 1 of module M00016.
Step 2: 4-Phospho-L-aspartate <=> L-Aspartate 4-semialdehyde. Reaction R02291 (asd), as in step 2 of module M00016.
Step 3: L-Aspartate 4-semialdehyde <=> L-Homoserine. L-Homoserine + NAD+ <=> L-Aspartate 4-semialdehyde + NADH + H+ (R01773, EC 1.1.1.3). Catalysed by bifunctional aspartokinase / homoserine dehydrogenase 1: thrA. Alternatively: L-Homoserine + NADP+ <=> L-Aspartate 4-semialdehyde + NADPH + H+ (R01775, EC 1.1.1.3). Catalysed by bifunctional aspartokinase / homoserine dehydrogenase 1: thrA.
Step 4: L-Homoserine <=> O-Succinyl-L-homoserine. Reaction R01777.
Step 5: O-Succinyl-L-homoserine <=> L-Cystathionine. O-Succinyl-L-homoserine + L-Cysteine <=> L-Cystathionine + Succinate (R03260, EC 2.5.1.48). Catalysed by cystathionine gamma-synthase: metB (ACN6BD_22000).
Step 6: From the product of step 3: L-Homoserine <=> O-Phospho-L-homoserine. ATP + L-Homoserine <=> ADP + O-Phospho-L-homoserine (R01771, EC 2.7.1.39). Catalysed by homoserine kinase: thrB (ACN6BD_03280).
Step 7: O-Phospho-L-homoserine <=> L-Cystathionine. Reaction R13363.
Step 8: L-Cystathionine <=> L-Homocysteine. L-Cystathionine + H2O <=> L-Homocysteine + Ammonia + Pyruvate (R01286, EC 4.4.1.13). Catalysed by cysteine-S-conjugate beta-lyase: metC (ACN6BD_18765).
Step 9: L-Homocysteine <=> L-Methionine. Reaction R00946 or R04405.

Siroheme biosynthesis, glutamyl-tRNA => siroheme (module M00846, partly present):
Step 1: L-Glutamyl-tRNA(Glu) <=> (S)-4-Amino-5-oxopentanoate. Reaction R04109 (hemA), as in step 2 of module M00121.
Step 2: (S)-4-Amino-5-oxopentanoate <=> 5-Aminolevulinate. Reaction R02272.
Step 3: 5-Aminolevulinate <=> Porphobilinogen. Reaction R00036 (hemB), as in step 4 of module M00121.
Step 4: Porphobilinogen <=> Hydroxymethylbilane. Reaction R00084 (hemC), as in step 5 of module M00121.
Step 5: Hydroxymethylbilane <=> Uroporphyrinogen III. Reaction R03165 (hemD), as in step 6 of module M00121.
Step 6: Uroporphyrinogen III <=> Precorrin 2. 2 S-Adenosyl-L-methionine + Uroporphyrinogen III <=> 2 S-Adenosyl-L-homocysteine + Precorrin 2 (R03194, EC 2.1.1.107). Catalysed by uroporphyrin-III C-methyltransferase / precorrin-2 dehydrogenase / sirohydrochlorin ferrochelatase: cysG (ACN6BD_17460), cysG (ACN6BD_20730); uroporphyrin-III C-methyltransferase: hemX (ACN6BD_00865).
Step 7: Precorrin 2 <=> Sirohydrochlorin. Precorrin 2 + NAD+ <=> Sirohydrochlorin + NADH + H+ (R03947, EC 1.3.1.76). Catalysed by uroporphyrin-III C-methyltransferase / precorrin-2 dehydrogenase / sirohydrochlorin ferrochelatase: cysG.
Step 8: Sirohydrochlorin <=> Siroheme. Siroheme + 2 H+ <=> Fe2+ + Sirohydrochlorin (R02864, EC 4.99.1.4). Catalysed by uroporphyrin-III C-methyltransferase / precorrin-2 dehydrogenase / sirohydrochlorin ferrochelatase: cysG.

Arginine biosynthesis, glutamate => acetylcitrulline => arginine (module M00845, partly present):
Step 1: L-Glutamate <=> N-Acetyl-L-glutamate. Acetyl-CoA + L-Glutamate <=> CoA + N-Acetyl-L-glutamate (R00259, EC 2.3.1.1). Catalysed by amino-acid N-acetyltransferase: argA (ACN6BD_17685).
Step 2: N-Acetyl-L-glutamate <=> N-Acetyl-L-glutamate 5-phosphate. ATP + N-Acetyl-L-glutamate <=> ADP + N-Acetyl-L-glutamate 5-phosphate (R02649, EC 2.7.2.8). Catalysed by acetylglutamate kinase: argB (ACN6BD_21950).
Step 3: N-Acetyl-L-glutamate 5-phosphate <=> N-Acetyl-L-glutamate 5-semialdehyde. N-Acetyl-L-glutamate 5-semialdehyde + Orthophosphate + NADP+ <=> N-Acetyl-L-glutamate 5-phosphate + NADPH + H+ (R03443, EC 1.2.1.38). Catalysed by N-acetyl-gamma-glutamyl-phosphate reductase: argC (ACN6BD_21955).
Step 4: N-Acetyl-L-glutamate 5-semialdehyde <=> N-Acetylornithine. N-Acetylornithine + 2-Oxoglutarate <=> N-Acetyl-L-glutamate 5-semialdehyde + L-Glutamate (R02283, EC 2.6.1.11). Catalysed by acetylornithine/N-succinyldiaminopimelate aminotransferase: argD.
Step 5: N-Acetylornithine + Carbamoyl phosphate <=> N-Acetyl-L-citrulline. Reaction R07245.
Step 6: N-Acetyl-L-citrulline <=> L-Citrulline. Reaction R09107.
Step 7: L-Citrulline + L-Aspartate <=> N-(L-Arginino)succinate. Reaction R01954 (argG), as in step 2 of module M00844.
Step 8: N-(L-Arginino)succinate <=> L-Arginine + Fumarate. Reaction R01086 (argH), as in step 3 of module M00844.

Menaquinone biosynthesis, chorismate (+ polyprenyl-PP) => menaquinol (module M00116, partly present):
Step 1: Chorismate <=> Isochorismate (R01717, EC 5.4.4.2). Catalysed by menaquinone-specific isochorismate synthase: menF (ACN6BD_15025).
Step 2: Isochorismate <=> 2-Succinyl-5-enolpyruvyl-6-hydroxy-3-cyclohexene-1-carboxylate. Reaction R08165.
Step 3: 2-Succinyl-5-enolpyruvyl-6-hydroxy-3-cyclohexene-1-carboxylate <=> (1R,6R)-6-Hydroxy-2-succinylcyclohexa-2,4-diene-1-carboxylate. Reaction R08166.
Step 4: (1R,6R)-6-Hydroxy-2-succinylcyclohexa-2,4-diene-1-carboxylate <=> 2-Succinylbenzoate. 2-Succinylbenzoate + H2O <=> (1R,6R)-6-Hydroxy-2-succinylcyclohexa-2,4-diene-1-carboxylate (R04031, EC 4.2.1.113). Catalysed by o-succinylbenzoate synthase: menC (ACN6BD_15005).
Step 5: 2-Succinylbenzoate <=> 2-Succinylbenzoyl-CoA. ATP + 2-Succinylbenzoate + CoA <=> AMP + Diphosphate + 2-Succinylbenzoyl-CoA (R04030, EC 6.2.1.26). Catalysed by o-succinylbenzoate---CoA ligase: menE (ACN6BD_15000).
Step 6: 2-Succinylbenzoyl-CoA <=> 1,4-Dihydroxy-2-naphthoyl-CoA. Reaction R07263.
Step 7: 1,4-Dihydroxy-2-naphthoyl-CoA <=> 1,4-Dihydroxy-2-naphthoate. 1,4-Dihydroxy-2-naphthoyl-CoA + H2O <=> 1,4-Dihydroxy-2-naphthoate + CoA (R07262, EC 3.1.2.28). Catalysed by 1,4-dihydroxy-2-naphthoyl-CoA hydrolase: menI (ACN6BD_08955).
Step 8: 1,4-Dihydroxy-2-naphthoate + all-trans-Polyprenyl diphosphate <=> Demethylmenaquinol. all-trans-Polyprenyl diphosphate + 1,4-Dihydroxy-2-naphthoate <=> Demethylmenaquinol + Diphosphate + CO2 (R10757, EC 2.5.1.74). Catalysed by 1,4-dihydroxy-2-naphthoate polyprenyltransferase: menA (ACN6BD_22040).
Step 9: Demethylmenaquinol <=> Menaquinol. Reaction R09736.

Ubiquinone biosynthesis, prokaryotes, chorismate (+ polyprenyl-PP) => ubiquinol (module M00117, partly present):
Step 1: Chorismate <=> 4-Hydroxybenzoate. Reaction R01302.
Step 2: 4-Hydroxybenzoate + all-trans-Polyprenyl diphosphate <=> 4-Hydroxy-3-polyprenylbenzoate. Reaction R05000.
Step 3: 4-Hydroxy-3-polyprenylbenzoate <=> 2-Polyprenylphenol. Reaction R04985.
Step 4: 2-Polyprenylphenol <=> 2-Polyprenyl-6-hydroxyphenol. 2-Polyprenylphenol + NADPH + H+ + Oxygen <=> 2-Polyprenyl-6-hydroxyphenol + NADP+ + H2O (R08768, EC 1.14.13.240). Catalysed by 2-polyprenylphenol 6-hydroxylase: ubiI (ACN6BD_18240).
Step 5: 2-Polyprenyl-6-hydroxyphenol <=> 2-Polyprenyl-6-methoxyphenol. 2-Polyprenyl-6-hydroxyphenol + S-Adenosyl-L-methionine <=> 2-Polyprenyl-6-methoxyphenol + S-Adenosyl-L-homocysteine (R08769, EC 2.1.1.222). Catalysed by 2-polyprenyl-6-hydroxyphenyl methylase / 3-demethylubiquinone-9 3-methyltransferase: ubiG (ACN6BD_14920).
Step 6: 2-Polyprenyl-6-methoxyphenol <=> 2-Methoxy-6-all-trans-polyprenyl-1,4-benzoquinol. 2-Polyprenyl-6-methoxyphenol + Oxygen <=> 2-Methoxy-6-all-trans-polyprenyl-1,4-benzoquinol + H2O (R12658, EC 1.14.13.-). Catalysed by 2-octaprenyl-6-methoxyphenol hydroxylase: ubiH (ACN6BD_18245).
Step 7: 2-Methoxy-6-all-trans-polyprenyl-1,4-benzoquinol <=> 5-Methoxy-2-methyl-3-(all-trans-polyprenyl)benzene-1,4-diol. Reaction R09737.
Step 8: 5-Methoxy-2-methyl-3-(all-trans-polyprenyl)benzene-1,4-diol <=> 3-Demethylubiquinol. 5-Methoxy-2-methyl-3-(all-trans-polyprenyl)benzene-1,4-diol + Reduced acceptor + Oxygen <=> 3-Demethylubiquinol + Acceptor + H2O (R12067, EC 1.14.99.60). Catalysed by 3-demethoxyubiquinol 3-hydroxylase: ubiF (ACN6BD_06160).
Step 9: 3-Demethylubiquinol <=> Ubiquinol. S-Adenosyl-L-methionine + 3-Demethylubiquinol <=> S-Adenosyl-L-homocysteine + Ubiquinol (R12657, EC 2.1.1.64). Catalysed by 2-polyprenyl-6-hydroxyphenyl methylase / 3-demethylubiquinone-9 3-methyltransferase: ubiG.

Pyridoxal phosphate biosynthesis, erythrose-4P => pyridoxal-P (module M00124, partly present):
Step 1: D-Erythrose 4-phosphate <=> 4-Phospho-D-erythronate. D-Erythrose 4-phosphate + NAD+ + H2O <=> 4-Phospho-D-erythronate + NADH + H+ (R01825, EC 1.2.1.72). Catalysed by D-erythrose 4-phosphate dehydrogenase: epd (ACN6BD_18320).
Step 2: 4-Phospho-D-erythronate <=> 2-Oxo-3-hydroxy-4-phosphobutanoate. Reaction R04210.
Step 3: 2-Oxo-3-hydroxy-4-phosphobutanoate <=> O-Phospho-4-hydroxy-L-threonine. O-Phospho-4-hydroxy-L-threonine + 2-Oxoglutarate <=> 2-Oxo-3-hydroxy-4-phosphobutanoate + L-Glutamate (R05085, EC 2.6.1.52). Catalysed by phosphoserine aminotransferase: serC (ACN6BD_07450).
Step 4: O-Phospho-4-hydroxy-L-threonine <=> 2-Amino-3-oxo-4-phosphonooxybutyrate. O-Phospho-4-hydroxy-L-threonine + NAD+ <=> 2-Amino-3-oxo-4-phosphonooxybutyrate + NADH + H+ (R05681, EC 1.1.1.262). Catalysed by 4-hydroxythreonine-4-phosphate dehydrogenase: pdxA (ACN6BD_03435).
Step 5: 2-Amino-3-oxo-4-phosphonooxybutyrate <=> 3-Amino-2-oxopropyl phosphate. 2-Amino-3-oxo-4-phosphonooxybutyrate <=> 3-Amino-2-oxopropyl phosphate + CO2 (R07406, EC 1.1.1.262). Catalysed by 4-hydroxythreonine-4-phosphate dehydrogenase: pdxA.
Step 6: 3-Amino-2-oxopropyl phosphate <=> Pyridoxine phosphate. Reaction R05838.
Step 7: Pyridoxine phosphate <=> Pyridoxal phosphate. Pyridoxine phosphate + Oxygen <=> Hydrogen peroxide + Pyridoxal phosphate (R00278, EC 1.4.3.5). Catalysed by pyridoxamine 5'-phosphate oxidase: pdxH (ACN6BD_09305).

Ornithine-ammonia cycle (module M00978, partly present):
Step 1: Ammonia <=> L-Glutamine. ATP + L-Glutamate + Ammonia <=> ADP + Orthophosphate + L-Glutamine (R00253, EC 6.3.1.2). Catalysed by glutamine synthetase: glnA (ACN6BD_22350).
Step 2: L-Glutamine <=> Carbamoyl phosphate. 2 ATP + L-Glutamine + HCO3- + H2O <=> 2 ADP + Orthophosphate + L-Glutamate + Carbamoyl phosphate (R00575, EC 6.3.5.5). Catalysed by carbamoyl-phosphate synthase large subunit: carB (ACN6BD_03390); carbamoyl-phosphate synthase small subunit: carA (ACN6BD_03385).
Step 3: Carbamoyl phosphate <=> L-Citrulline. Reaction R01398 (argF), as in step 1 of module M00844.
Step 4: L-Citrulline <=> N-(L-Arginino)succinate. Reaction R01954 (argG), as in step 2 of module M00844.
Step 5: N-(L-Arginino)succinate <=> L-Arginine. Reaction R01086 (argH), as in step 3 of module M00844.
Step 6: L-Arginine <=> CO2 + Ammonia. Reaction R13308.

Deoxyribonucleotide biosynthesis, ADP/GDP/CDP/UDP => dATP/dGTP/dCTP/dUTP (module M00053, partly present):
Step 1: ADP <=> dADP. Reaction R02017.
Step 2: dADP <=> dATP. ATP + dADP <=> ADP + dATP (R01137, EC 2.7.4.6). Catalysed by nucleoside-diphosphate kinase: ndk.
Step 3: New starting compound: GDP <=> dGDP. Reaction R02019.
Step 4: dGDP <=> dGTP. ATP + dGDP <=> ADP + dGTP (R01857, EC 2.7.4.6). Catalysed by nucleoside-diphosphate kinase: ndk.
Step 5: New starting compound: CDP <=> dCDP. Reaction R02024.
Step 6: dCDP <=> dCTP. ATP + dCDP <=> ADP + dCTP (R02326, EC 2.7.4.6). Catalysed by nucleoside-diphosphate kinase: ndk.
Step 7: New starting compound: UDP <=> dUDP. Reaction R02018.
Step 8: dUDP <=> dUTP. ATP + dUDP <=> ADP + dUTP (R02331, EC 2.7.4.6). Catalysed by nucleoside-diphosphate kinase: ndk.

Pentose phosphate pathway, oxidative phase, glucose-6P => ribulose-5P (module M00006, partly present):
Step 1: beta-D-Glucose 6-phosphate <=> D-Glucono-1,5-lactone 6-phosphate. beta-D-Glucose 6-phosphate + NADP+ <=> D-Glucono-1,5-lactone 6-phosphate + NADPH + H+ (R02736, EC 1.1.1.363, 1.1.1.49). Catalysed by glucose-6-phosphate 1-dehydrogenase: zwf (ACN6BD_13180). Alternatively: beta-D-Glucose 6-phosphate + NAD+ <=> D-Glucono-1,5-lactone 6-phosphate + NADH + H+ (R10907, EC 1.1.1.363). Catalysed by glucose-6-phosphate 1-dehydrogenase: zwf.
Step 2: D-Glucono-1,5-lactone 6-phosphate <=> 6-Phospho-D-gluconate. Reaction R02035.
Step 3: 6-Phospho-D-gluconate <=> D-Ribulose 5-phosphate. 6-Phospho-D-gluconate + NADP+ <=> D-Ribulose 5-phosphate + CO2 + NADPH + H+ (R01528, EC 1.1.1.44). Catalysed by 6-phosphogluconate dehydrogenase: gndA (ACN6BD_14080). Alternatively: 6-Phospho-D-gluconate + NAD+ <=> D-Ribulose 5-phosphate + CO2 + NADH + H+ (R10221, EC 1.1.1.343). Catalysed by 6-phosphogluconate dehydrogenase: gndA.

Molybdenum cofactor biosynthesis, GTP => molybdenum cofactor (module M00880, partly present):
Step 1: GTP <=> (8S)-3',8-Cyclo-7,8-dihydroguanosine 5'-triphosphate. GTP + S-Adenosyl-L-methionine + Reduced acceptor <=> (8S)-3',8-Cyclo-7,8-dihydroguanosine 5'-triphosphate + 5'-Deoxyadenosine + L-Methionine + Acceptor (R09394, EC 4.1.99.22). Catalysed by GTP 3',8-cyclase: moaA (ACN6BD_06660).
Step 2: (8S)-3',8-Cyclo-7,8-dihydroguanosine 5'-triphosphate <=> Precursor Z. (8S)-3',8-Cyclo-7,8-dihydroguanosine 5'-triphosphate + H2O <=> Precursor Z + Diphosphate (R11372, EC 4.6.1.17). Catalysed by cyclic pyranopterin monophosphate synthase: moaC (ACN6BD_06670).
Step 3: Precursor Z <=> Molybdopterin. Precursor Z + 2 Thiocarboxy-[sulfur-carrier protein] <=> Molybdopterin + 2 Sulfur-carrier protein (R09395, EC 2.8.1.12). Catalysed by molybdopterin synthase catalytic subunit: moaE (ACN6BD_06680).
Step 4: Molybdopterin <=> Adenylated molybdopterin. ATP + Molybdopterin <=> Diphosphate + Adenylated molybdopterin (R09726, EC 2.7.7.75). Catalysed by molybdopterin adenylyltransferase: moaB (ACN6BD_06665).
Step 5: Adenylated molybdopterin <=> Molybdoenzyme molybdenum cofactor. Reaction R09735.

Pyrimidine deoxyribonucleotide biosynthesis, UDP => dTTP (module M00938, partly present):
Step 1: UDP <=> dUDP. Reaction R02018.
Step 2: dUDP <=> dUTP. Reaction R02331 (ndk), as in step 8 of module M00053.
Step 3: dUTP <=> dUMP. dUTP + H2O <=> dUMP + Diphosphate (R02100, EC 3.6.1.23). Catalysed by dUTP diphosphatase: dut (ACN6BD_00585).
Step 4: dUMP <=> dTMP. Reaction R02101 or R06613.
Step 5: dTMP <=> dTDP. ATP + dTMP <=> ADP + dTDP (R02094, EC 2.7.4.9). Catalysed by dTMP kinase: tmk (ACN6BD_08245).
Step 6: dTDP <=> dTTP. ATP + dTDP <=> ADP + dTTP (R02093, EC 2.7.4.6). Catalysed by nucleoside-diphosphate kinase: ndk.

Adenine ribonucleotide degradation, AMP => Urate (module M00958, partly present):
Step 1: AMP <=> IMP. Reaction R00181.
Step 2: IMP <=> Inosine. IMP + H2O <=> Inosine + Orthophosphate (R01126, EC 3.1.3.5, 3.1.3.-). Catalysed by 5'-nucleotidase: nagD (ACN6BD_06205); 5'/3'-nucleotidase: surE (ACN6BD_17415); GMP/IMP 5'-nucleotidase: yrfG (ACN6BD_20815).
Step 3: From the substrate of step 1: AMP <=> Adenosine. AMP + H2O <=> Adenosine + Orthophosphate (R00183, EC 3.1.3.5). Catalysed by 5'-nucleotidase: nagD; 5'/3'-nucleotidase: surE.
Step 4: Adenosine <=> Inosine. Adenosine + H2O <=> Inosine + Ammonia (R01560, EC 3.5.4.4). Catalysed by adenosine deaminase: add (ACN6BD_09385).
Step 5: Inosine <=> Hypoxanthine. Inosine + Orthophosphate <=> Hypoxanthine + alpha-D-Ribose 1-phosphate (R01863, EC 2.4.2.1). Catalysed by purine-nucleoside phosphorylase: deoD (ACN6BD_03180).
Step 6: Hypoxanthine <=> Xanthine. Reaction R01768 or R01769.
Step 7: Xanthine <=> Urate. Reaction R02103 or R02107.

Phenylalanine biosynthesis, chorismate => phenylpyruvate => phenylalanine (module M00024, partly present):
Step 1: Chorismate <=> Prephenate (R01715, EC 5.4.99.5). Catalysed by chorismate mutase / prephenate dehydratase: pheA (ACN6BD_16615); chorismate mutase / prephenate dehydrogenase: tyrA (ACN6BD_16625).
Step 2: Prephenate <=> Phenylpyruvate. Prephenate <=> Phenylpyruvate + H2O + CO2 (R01373, EC 4.2.1.51). Catalysed by chorismate mutase / prephenate dehydratase: pheA.
Step 3: Phenylpyruvate <=> L-Phenylalanine. L-Phenylalanine + 2-Oxoglutarate <=> Phenylpyruvate + L-Glutamate (R00694, EC 2.6.1.9). Catalysed by histidinol-phosphate aminotransferase: hisC.

Tyrosine biosynthesis, chorismate => HPP => tyrosine (module M00025, partly present):
Step 1: Chorismate <=> Prephenate. Reaction R01715 (pheA, tyrA), as in step 1 of module M00024.
Step 2: Prephenate <=> 3-(4-Hydroxyphenyl)pyruvate. Prephenate + NAD+ <=> 3-(4-Hydroxyphenyl)pyruvate + CO2 + NADH + H+ (R01728, EC 1.3.1.12). Catalysed by chorismate mutase / prephenate dehydrogenase: tyrA.
Step 3: 3-(4-Hydroxyphenyl)pyruvate <=> L-Tyrosine. L-Tyrosine + 2-Oxoglutarate <=> 3-(4-Hydroxyphenyl)pyruvate + L-Glutamate (R00734, EC 2.6.1.9). Catalysed by histidinol-phosphate aminotransferase: hisC.

Guanine ribonucleotide biosynthesis, IMP => GDP,GTP (module M00050, partly present):
Step 1: IMP <=> Xanthosine 5'-phosphate. Reaction R01130.
Step 2: Xanthosine 5'-phosphate <=> GMP. ATP + Xanthosine 5'-phosphate + Ammonia <=> AMP + Diphosphate + GMP (R01230, EC 6.3.5.2). Catalysed by GMP synthase (glutamine-hydrolysing): guaA (ACN6BD_16165). Alternatively: ATP + Xanthosine 5'-phosphate + L-Glutamine + H2O <=> AMP + Diphosphate + GMP + L-Glutamate (R01231, EC 6.3.5.2). Catalysed by GMP synthase (glutamine-hydrolysing): guaA.
Step 3: GMP <=> GDP. Reaction R00332.
Step 4: GDP <=> GTP. ATP + GDP <=> ADP + GTP (R00330, EC 2.7.4.6). Catalysed by nucleoside-diphosphate kinase: ndk.

Histidine degradation, histidine => N-formiminoglutamate => glutamate (module M00045, partly present):
Step 1: L-Histidine <=> Urocanate. L-Histidine <=> Urocanate + Ammonia (R01168, EC 4.3.1.3). Catalysed by histidine ammonia-lyase: hutH (ACN6BD_06610).
Step 2: Urocanate <=> 4-Imidazolone-5-propanoate. 4-Imidazolone-5-propanoate <=> Urocanate + H2O (R02914, EC 4.2.1.49). Catalysed by urocanate hydratase: hutU (ACN6BD_06605).
Step 3: 4-Imidazolone-5-propanoate <=> N-Formimino-L-glutamate. 4-Imidazolone-5-propanoate + H2O <=> N-Formimino-L-glutamate (R02288, EC 3.5.2.7). Catalysed by imidazolonepropionase: hutI (ACN6BD_06590).
Step 4: N-Formimino-L-glutamate <=> N-Formyl-L-glutamate. Reaction R02286.
Step 5: N-Formyl-L-glutamate <=> L-Glutamate. Reaction R00525.

NAD biosynthesis, aspartate => quinolinate => NAD (module M00115, partly present):
Step 1: L-Aspartate <=> Iminoaspartate. Reaction R00481 or R07410 or R07407.
Step 2: Iminoaspartate <=> Quinolinate. Quinolinate + 2 H2O + Orthophosphate <=> Iminoaspartate + Glycerone phosphate (R04292, EC 2.5.1.72). Catalysed by quinolinate synthase: nadA (ACN6BD_06495).
Step 3: Quinolinate <=> Nicotinate D-ribonucleotide. Reaction R03348.
Step 4: Nicotinate D-ribonucleotide <=> Deamino-NAD+. ATP + Nicotinate D-ribonucleotide <=> Diphosphate + Deamino-NAD+ (R03005, EC 2.7.7.18). Catalysed by nicotinate-nucleotide adenylyltransferase: nadD (ACN6BD_06070).
Step 5: Deamino-NAD+ <=> NAD+. ATP + Deamino-NAD+ + Ammonia <=> AMP + Diphosphate + NAD+ (R00189, EC 6.3.1.5). Catalysed by NAD+ synthase: nadE (ACN6BD_08695).

Entner-Doudoroff pathway, glucose-6P => glyceraldehyde-3P + pyruvate (module M00008, partly present):
Step 1: beta-D-Glucose 6-phosphate <=> D-Glucono-1,5-lactone 6-phosphate. Reaction R02736 (zwf), as in step 1 of module M00006.
Step 2: D-Glucono-1,5-lactone 6-phosphate <=> 6-Phospho-D-gluconate. Reaction R02035.
Step 3: 6-Phospho-D-gluconate <=> 2-Dehydro-3-deoxy-6-phospho-D-gluconate. 6-Phospho-D-gluconate <=> 2-Dehydro-3-deoxy-6-phospho-D-gluconate + H2O (R02036, EC 4.2.1.12). Catalysed by phosphogluconate dehydratase: edd (ACN6BD_13175).
Step 4: 2-Dehydro-3-deoxy-6-phospho-D-gluconate <=> D-Glyceraldehyde 3-phosphate + Pyruvate (R05605, EC 4.1.2.14). Catalysed by 2-dehydro-3-deoxyphosphogluconate aldolase / (4S)-4-hydroxy-2-oxoglutarate aldolase: kdgA (ACN6BD_13170).

Biotin biosynthesis, pimeloyl-ACP/CoA => biotin (module M00123, partly present):
Step 1: Pimeloyl-[acyl-carrier protein] <=> 8-Amino-7-oxononanoate. Reaction R10124.
Step 2: New starting compound: Pimeloyl-CoA <=> 8-Amino-7-oxononanoate. Reaction R03210.
Step 3: 8-Amino-7-oxononanoate <=> 7,8-Diaminononanoate. S-Adenosyl-L-methionine + 8-Amino-7-oxononanoate <=> S-Adenosyl-4-methylthio-2-oxobutanoate + 7,8-Diaminononanoate (R03231, EC 2.6.1.62). Catalysed by adenosylmethionine---8-amino-7-oxononanoate aminotransferase: bioA (ACN6BD_06620).
Step 4: 7,8-Diaminononanoate <=> Dethiobiotin. ATP + 7,8-Diaminononanoate + CO2 <=> ADP + Orthophosphate + Dethiobiotin (R03182, EC 6.3.3.3). Catalysed by dethiobiotin synthetase: bioD (ACN6BD_06640), bioD (ACN6BD_09650).
Step 5: Dethiobiotin <=> Biotin. Dethiobiotin + Sulfur donor + 2 S-Adenosyl-L-methionine + 2 e- + 2 H+ <=> Biotin + 2 L-Methionine + 2 5'-Deoxyadenosine (R01078, EC 2.8.1.6). Catalysed by biotin synthase: bioB (ACN6BD_06625).

Assimilatory sulfate reduction, sulfate => H2S (module M00176, partly present):
Step 1: Sulfate <=> Adenylyl sulfate. ATP + Sulfate <=> Diphosphate + Adenylyl sulfate (R00529, EC 2.7.7.4). Catalysed by sulfate adenylyltransferase subunit 1: cysN (ACN6BD_17450); sulfate adenylyltransferase subunit 2: cysD (ACN6BD_17455).
Step 2: Adenylyl sulfate <=> 3'-Phosphoadenylyl sulfate. ATP + Adenylyl sulfate <=> ADP + 3'-Phosphoadenylyl sulfate (R00509, EC 2.7.1.25). Catalysed by adenylylsulfate kinase: cysC (ACN6BD_17445).
Step 3: 3'-Phosphoadenylyl sulfate <=> Sulfite. Reaction R02021.
Step 4: Sulfite <=> Hydrogen sulfide. Hydrogen sulfide + 3 NADP+ + 3 H2O <=> Sulfite + 3 NADPH + 3 H+ (R00858, EC 1.8.1.2). Catalysed by sulfite reductase (NADPH) flavoprotein alpha-component: cysJ (ACN6BD_17480); sulfite reductase (NADPH) hemoprotein beta-component: cysI (ACN6BD_17475).

Homoprotocatechuate degradation, homoprotocatechuate => 2-oxohept-3-enedioate (module M00533, partly present):
Step 1: 3,4-Dihydroxyphenylacetate <=> 2-Hydroxy-5-carboxymethylmuconate semialdehyde. Reaction R03303.
Step 2: 2-Hydroxy-5-carboxymethylmuconate semialdehyde <=> 5-Carboxymethyl-2-hydroxymuconate. Reaction R04418.
Step 3: 5-Carboxymethyl-2-hydroxymuconate <=> 5-Carboxy-2-oxohept-3-enedioate (R04379, EC 5.3.3.10). Catalysed by 5-carboxymethyl-2-hydroxymuconate isomerase: ACN6BD_02985.
Step 4: 5-Carboxy-2-oxohept-3-enedioate <=> 2-Hydroxyhepta-2,4-dienedioate. 5-Carboxy-2-oxohept-3-enedioate <=> 2-Hydroxyhepta-2,4-dienedioate + CO2 (R04380, EC 4.1.1.68). Catalysed by 5-oxopent-3-ene-1,2,5-tricarboxylate decarboxylase / 2-hydroxyhepta-2,4-diene-1,7-dioate isomerase: hpaG (ACN6BD_03000).
Step 5: 2-Hydroxyhepta-2,4-dienedioate <=> 2-Oxohept-3-enedioate. 2-Oxohept-3-enedioate <=> 2-Hydroxyhepta-2,4-dienedioate (R04134, EC 5.3.3.-). Catalysed by 5-oxopent-3-ene-1,2,5-tricarboxylate decarboxylase / 2-hydroxyhepta-2,4-diene-1,7-dioate isomerase: hpaG.

Glycine cleavage system (module M00621, partly present):
Step 1: Glycine + Lipoylprotein <=> [Protein]-S8-aminomethyldihydrolipoyllysine + CO2. Reaction R03425.
Step 2: [Protein]-S8-aminomethyldihydrolipoyllysine + Tetrahydrofolate <=> Dihydrolipoylprotein + 5,10-Methylenetetrahydrofolate + Ammonia (R04125, EC 2.1.2.10). Catalysed by glycine cleavage system T protein (aminomethyltransferase): gcvT (ACN6BD_18235).
